AGORA2 Campylobacter jejuni subsp jejuni NW: Exchange/demand reaction
Organism: Campylobacter jejuni subsp jejuni NW
120 reactions and 106 genes.

reaction | equation | compartment | EC | gene rule | PMID
Demand for ATP, Cytosolic | ATP + H2O → ADP + H+ + phosphate | cytosol | - | - | -
DNA replication | → DNA replication | cytosol | - | unknown genes and (KW1_RS04780 or WP_002853129.1) and KW1_RS01285 and unknown genes and KW1_RS02930 and KW1_RS03480 and WP_002867530.1 and (WP_002860190.1 or KW1_RS07725) and KW1_RS04775 and unknown genes and (KW1_RS04305 or WP_002855881.1) and unknown genes and KW1_RS05795 and unknown genes and (WP_002867521.1 or KW1_RS04535) and (KW1_RS07930 or WP_002867164.1) and (KW1_RS04770 or WP_002853144.1) | -
Protein biosynthesis | → Protein biosynthesis | cytosol | - | KW1_RS04580 and KW1_RS02000 and KW1_RS00235 and KW1_RS04055 and KW1_RS06185 and KW1_RS04620 and (WP_002859775.1 or KW1_RS01520) and KW1_RS05255 and KW1_RS02670 and KW1_RS04625 and KW1_RS02290 and KW1_RS07160 and KW1_RS04065 and KW1_RS04550 and KW1_RS06455 and KW1_RS07765 and KW1_RS01825 and KW1_RS03865 and KW1_RS03415 and KW1_RS04630 and KW1_RS01265 and KW1_RS03635 and KW1_RS07775 and KW1_RS00285 and KW1_RS01245 and KW1_RS04565 and KW1_RS01935 and KW1_RS01505 and KW1_RS08185 and KW1_RS01820 and KW1_RS04050 and KW1_RS04560 and unknown genes and KW1_RS02090 and KW1_RS01215 and KW1_RS04640 and KW1_RS05995 and KW1_RS04555 and KW1_RS04600 and KW1_RS05920 and KW1_RS03785 and KW1_RS04595 and KW1_RS06365 and KW1_RS04575 and KW1_RS04635 and KW1_RS07155 and KW1_RS05250 and KW1_RS03860 and KW1_RS07625 and KW1_RS03760 and KW1_RS07730 and KW1_RS04605 and KW1_RS05185 and unknown gene and KW1_RS03790 and KW1_RS05885 and KW1_RS01510 and KW1_RS07720 and KW1_RS04150 and KW1_RS03305 and KW1_RS04610 and KW1_RS05610 and KW1_RS00640 and KW1_RS04060 and KW1_RS00440 and KW1_RS01995 and (WP_002867260.1 or KW1_RS07030) and KW1_RS04645 and KW1_RS03795 and KW1_RS04615 and KW1_RS04570 and KW1_RS01950 and KW1_RS04585 and KW1_RS04075 and KW1_RS04590 and KW1_RS05010 | -
RNA transcription | → RNA transcription | cytosol | - | KW1_RS03800 and KW1_RS03805 and KW1_RS06350 and KW1_RS04070 and (KW1_RS05605 or WP_002859217.1) and KW1_RS03685 and KW1_RS01260 and unknown genes and KW1_RS00355 and unknown gene and KW1_RS04290 and (WP_002853451.1 or KW1_RS00735) | -
Boundary reactions, cytosol, leaves the system: 4-Hydroxy-benzyl alcohol; 5-deoxyribose; 5-Methylthio-D-ribose; S-Adenosyl-4-methylthio-2-oxobutanoate; Sodium; Biotin; 5-Deoxyadenosine; L-homocysteine; [ThiS protein].
Boundary reactions, cytosol, both ways: 4,5-dihydroxy-2,3-pentanedione; Produced biomass; Sulfur; Thiocarboxy-[ThiS protein].
Boundary reactions, extracellular space, both ways: 7-Aminoclonazepam; chenodeoxycholate; Acetate; Adenine; 2-Oxoglutarate; L-alanyl-L-aspartate; L-alanyl-L-glutamine; L-alanyl-L-glutamate; L-alanylglycine; L-alanyl-L-histidine; L-alanyl-L-leucine; L-alanyl-L-threonine; 7-Amino Nitrozepam; L-asparagine; arsenite; arsenate; L-aspartate; benzoate; Benzamide; calcium(2+); Cadmium; L-cysteinylglycine; Chloramphenicol; Cholate; Chloride; Carbon dioxide; Co2+; Cu2+; L-cysteine; Clonazepam; laurate; glycochenodeoxycholate; Fe2+; Fe3+; Ferrichrome; Fumarate; D-Galactose; glycolaldehyde; glycocholate; D-glucose; L-glutamate; Glycine; Glycyl-L-asparagine; Glycyl-L-aspartate; Gly-Cys; Glycyl-L-glutamine; Glycyl-L-glutamate; Glycylleucine; Glycyl-L-methionine; Glycylphenylalanine; Glycylproline; Glycyl-L-tyrosine; proton; Water; Hg2+; L-isoleucine; potassium; D-lactate; L-lactate; L-leucine; L-lysine; L-malate; methanol; D-Methionine; L-methionine; L-methionyl-L-alanine; L-methionine-R-sulfoxide; L-Methionine Sulfoxide; magnesium; Mn2+; Menaquinone 8; Sodium; Nicotinate; Nicotinamide; Nitrosochloramphenicol; Ammonium; NMN; Nitrite; Nitrate; Nitrazepam, Benzalin, Neozepam; O2; oxalate(2-); Lead; p-Cresol; Protoheme; hydrogenphosphate; Pimelate; (R)-Pantothenate; Diphosphate; L-proline; Pyruvate; Riboflavin; L-serine; sulfate; Spermidine; Succinate; Taurine; taurocholate; taurochenodeoxycholate; Thiamin; tetradecanoate (n-C14:0); L-valine; Zinc.